One subsystem of Path2Models BMID000000140945, a genome-scale metabolic model of Streptococcus pyogenes M1 GAS: 3 reactions and 8 genes.
The model assigns no subsystems; reactions are grouped by the KEGG pathway of their KEGG reaction, so a group may be only a fragment of its pathway. Arrows are two-way because the pipeline did not curate directions.

1. D-alanine:D-alanine ligase (ADP-forming), EC 6.3.2.4
   H(+) + D-alanyl-D-alanine + ADP + phosphate ⇌ 2 D-alanine zwitterion + ATP  (intracellular)
   Genes: SPy_1421 or MetaCyc_GJ81_1168_MONOMER
   KEGG R01150

2. alanine racemase, EC 5.1.1.1
   D-alanine zwitterion ⇌ L-alanine zwitterion  (intracellular)
   Genes: SPy_1802 or MetaCyc_GJ81_1485_MONOMER
   KEGG R00401

3. D-Alanine:poly(ribitol phosphate) ligase (AMP-forming), EC 6.1.1.13
   H(+) + diphosphate(3-) + AMP + O-D-alanyl-poly(ribitol phosphate) ⇌ D-alanine zwitterion + poly(ribitol phosphate) + ATP  (intracellular)
   Genes: SPy_1310 or SPy_1312 or MetaCyc_GJ81_1087_MONOMER or MetaCyc_GJ81_1089_MONOMER
   KEGG R02718

Subsystem: D-Alanine metabolism